iCG875 (xueliang20/MPECMM): genome-scale metabolic model of Corynebacterium glutamicum ATCC 13032
File iCG875.sbml in the GitHub repository xueliang20/MPECMM.

The model has 1924 reactions, 1355 metabolites and 864 genes. Metabolites by compartment: cytosol 1355.
The model file names no subsystems; reactions are grouped by the subsystem or pathway that their identifiers have in BiGG, VMH, KEGG or MetaCyc, so a group may be only a fragment of its pathway.

Subsystems (reactions, genes):
- Reactions with no subsystem: 1687, 863
- Exchange and demand reactions: 233, 0
- Alternate Carbon Metabolism: 2, 1
- Fatty Acid Metabolism: 1, 0
- Transport, Inner Membrane: 1, 0

Biomass reaction CG_biomass_cgl_ATCC13032: 47.7 atp_c + 47.7 h2o_c + 0.098705 arabino_c + 0.01039 dna_c + 0.05195 rna_c + 0.098705 peptid_c + 0.10598 mycoli_c + 0.029092 phosph_c + 0.54028 protein_c + 0.002679 soluble_pool_c + 0.062224 ions_c => 47.7 h_c + 47.7 adp_c + 47.7 pi_c + biomass_c